Carbon metabolism - Pseudonocardia alni
KEGG pathway palq01200
Organism: Pseudonocardia alni (Prokaryotes > Bacteria > Actinomycetota > Pseudonocardia)
Projected from a reference pathway through KEGG orthologs, so not all of it need apply to this organism.
Only part of this genome's gene assignments is listed here.
Class: Pathway map

Glycolysis (Embden-Meyerhof pathway), glucose => pyruvate (module M00001, complete in this genome):
1. alpha-D-Glucose => alpha-D-Glucose 6-phosphate. Reaction R01786 or R02189 or R09085.
2. alpha-D-Glucose 6-phosphate <=> D-Fructose 6-phosphate (R13199, EC 5.3.1.9). Catalysed by glucose-6-phosphate isomerase: pgi (PaSha_20930).
3. D-Fructose 6-phosphate => D-Fructose 1,6-bisphosphate. ATP + D-Fructose 6-phosphate <=> ADP + D-Fructose 1,6-bisphosphate (R00756, EC 2.7.1.11). Catalysed by 6-phosphofructokinase 1: PaSha_12310.
4. D-Fructose 1,6-bisphosphate <=> Glycerone phosphate + D-Glyceraldehyde 3-phosphate (R01068, EC 4.1.2.13). Catalysed by fructose-bisphosphate aldolase, class II: fbaA (PaSha_11505).
5. Glycerone phosphate <=> D-Glyceraldehyde 3-phosphate. Reaction R01015.
6. D-Glyceraldehyde 3-phosphate <=> 3-Phospho-D-glyceroyl phosphate. D-Glyceraldehyde 3-phosphate + Orthophosphate + NAD+ <=> 3-Phospho-D-glyceroyl phosphate + NADH + H+ (R01061, EC 1.2.1.12). Catalysed by glyceraldehyde 3-phosphate dehydrogenase (phosphorylating): gap (PaSha_22640).
7. 3-Phospho-D-glyceroyl phosphate <=> 3-Phospho-D-glycerate. Reaction R01512.
8. 3-Phospho-D-glycerate <=> 2-Phospho-D-glycerate. Reaction R01518.
9. 2-Phospho-D-glycerate <=> Phosphoenolpyruvate. 2-Phospho-D-glycerate <=> Phosphoenolpyruvate + H2O (R00658, EC 4.2.1.11). Catalysed by enolase 1/2/3: eno (PaSha_06725).
10. Phosphoenolpyruvate => Pyruvate. ATP + Pyruvate <=> ADP + Phosphoenolpyruvate (R00200, EC 2.7.1.40). Catalysed by pyruvate kinase: pyk (PaSha_00375).

Glycine cleavage system (module M00621, complete in this genome):
1. Glycine + Lipoylprotein <=> [Protein]-S8-aminomethyldihydrolipoyllysine + CO2 (R03425, EC 1.4.4.2). Catalysed by glycine cleavage system P protein (glycine dehydrogenase): gcvP (PaSha_24005).
2. [Protein]-S8-aminomethyldihydrolipoyllysine + Tetrahydrofolate <=> Dihydrolipoylprotein + 5,10-Methylenetetrahydrofolate + Ammonia (R04125, EC 2.1.2.10). Catalysed by glycine cleavage system T protein (aminomethyltransferase): gcvT (PaSha_20820).
3. Dihydrolipoylprotein => Lipoylprotein. Dihydrolipoylprotein + NAD+ <=> Lipoylprotein + NADH + H+ (R03815, EC 1.8.1.4). Catalysed by dihydrolipoyl dehydrogenase: lpdA (PaSha_20775), lpdA (PaSha_23440).
4. From the substrate of step 2: Glycine + Tetrahydrofolate => Ammonia + 5,10-Methylenetetrahydrofolate. Glycine + Tetrahydrofolate + NAD+ <=> 5,10-Methylenetetrahydrofolate + Ammonia + CO2 + NADH + H+ (R01221, EC 1.4.1.27). Catalysed by glycine cleavage system P protein (glycine dehydrogenase): gcvP; dihydrolipoyl dehydrogenase: lpdA; glycine cleavage system T protein (aminomethyltransferase): gcvT; glycine cleavage system H protein: gcvH (PaSha_24030).

Pentose phosphate pathway, non-oxidative phase, fructose-6P => ribose-5P (module M00007, complete in this genome):
1. D-Fructose 6-phosphate + D-Glyceraldehyde 3-phosphate <=> D-Erythrose 4-phosphate + D-Xylulose 5-phosphate. Reaction R01067.
2. D-Erythrose 4-phosphate + D-Fructose 6-phosphate <=> Sedoheptulose 7-phosphate + D-Glyceraldehyde 3-phosphate. Sedoheptulose 7-phosphate + D-Glyceraldehyde 3-phosphate <=> D-Erythrose 4-phosphate + D-Fructose 6-phosphate (R08575, EC 2.2.1.2). Catalysed by transaldolase: tal (PaSha_22720).
3. Sedoheptulose 7-phosphate + D-Glyceraldehyde 3-phosphate <=> D-Ribose 5-phosphate + D-Xylulose 5-phosphate. Reaction R01641.
4. D-Xylulose 5-phosphate <=> D-Ribulose 5-phosphate. D-Ribulose 5-phosphate <=> D-Xylulose 5-phosphate (R01529, EC 5.1.3.1). Catalysed by ribulose-phosphate 3-epimerase: rpe (PaSha_22580).
5. D-Ribulose 5-phosphate <=> D-Ribose 5-phosphate. D-Ribose 5-phosphate <=> D-Ribulose 5-phosphate (R01056, EC 5.3.1.6). Catalysed by ribose 5-phosphate isomerase B: PaSha_08690.

Entner-Doudoroff pathway, glucose-6P => glyceraldehyde-3P + pyruvate (module M00008, complete in this genome):
1. beta-D-Glucose 6-phosphate => D-Glucono-1,5-lactone 6-phosphate. Reaction R02736.
2. D-Glucono-1,5-lactone 6-phosphate => 6-Phospho-D-gluconate. D-Glucono-1,5-lactone 6-phosphate + H2O <=> 6-Phospho-D-gluconate (R02035, EC 3.1.1.31). Catalysed by 6-phosphogluconolactonase: pgl (PaSha_22700).
3. 6-Phospho-D-gluconate => 2-Dehydro-3-deoxy-6-phospho-D-gluconate. Reaction R02036.
4. 2-Dehydro-3-deoxy-6-phospho-D-gluconate <=> D-Glyceraldehyde 3-phosphate + Pyruvate (R05605, EC 4.1.2.14). Catalysed by 2-dehydro-3-deoxyphosphogluconate aldolase / (4S)-4-hydroxy-2-oxoglutarate aldolase: eda (PaSha_24455).

Pentose phosphate pathway (Pentose phosphate cycle) (module M00004, partly present):
1. beta-D-Glucose 6-phosphate => D-Glucono-1,5-lactone 6-phosphate. Reaction R02736 or R10907.
2. D-Glucono-1,5-lactone 6-phosphate => 6-Phospho-D-gluconate. Reaction R02035 (pgl), as in step 2 of module M00008.
3. 6-Phospho-D-gluconate => D-Ribulose 5-phosphate. 6-Phospho-D-gluconate + NADP+ <=> D-Ribulose 5-phosphate + CO2 + NADPH + H+ (R01528, EC 1.1.1.44). Catalysed by 6-phosphogluconate dehydrogenase: gndA (PaSha_04330), gnd (PaSha_10705). Alternatively: 6-Phospho-D-gluconate + NAD+ <=> D-Ribulose 5-phosphate + CO2 + NADH + H+ (R10221, EC 1.1.1.343). Catalysed by 6-phosphogluconate dehydrogenase: gndA, gnd.
4. D-Ribulose 5-phosphate <=> D-Xylulose 5-phosphate. Reaction R01529 (rpe), as in step 4 of module M00007.
5. From the product of step 3: D-Ribulose 5-phosphate <=> D-Ribose 5-phosphate. Reaction R01056 (PaSha_08690), as in step 5 of module M00007.
6. D-Ribose 5-phosphate + D-Xylulose 5-phosphate <=> Sedoheptulose 7-phosphate + D-Glyceraldehyde 3-phosphate. Reaction R01641.
7. Sedoheptulose 7-phosphate + D-Glyceraldehyde 3-phosphate <=> D-Erythrose 4-phosphate + D-Fructose 6-phosphate. Reaction R08575 (tal), as in step 2 of module M00007.
8. D-Erythrose 4-phosphate + D-Xylulose 5-phosphate <=> D-Fructose 6-phosphate + D-Glyceraldehyde 3-phosphate. Reaction R01067.
9. D-Fructose 6-phosphate <=> alpha-D-Glucose 6-phosphate. Reaction R13199 (pgi), as in step 2 of module M00001.
10. alpha-D-Glucose 6-phosphate <=> beta-D-Glucose 6-phosphate (R02739, EC 5.3.1.9). Catalysed by glucose-6-phosphate isomerase: pgi.

Reductive pentose phosphate cycle (Calvin cycle) (module M00165, partly present):
1. CO2 + D-Ribulose 1,5-bisphosphate => 3-Phospho-D-glycerate. Reaction R00024.
2. 3-Phospho-D-glycerate <=> 3-Phospho-D-glyceroyl phosphate. Reaction R01512.
3. 3-Phospho-D-glyceroyl phosphate <=> D-Glyceraldehyde 3-phosphate. Reaction R01061 (gap), as in step 6 of module M00001.
4. D-Glyceraldehyde 3-phosphate <=> Glycerone phosphate. Reaction R01015.
5. D-Glyceraldehyde 3-phosphate + Glycerone phosphate <=> D-Fructose 1,6-bisphosphate. Reaction R01068 (fbaA), as in step 4 of module M00001.
6. D-Fructose 1,6-bisphosphate => D-Fructose 6-phosphate. D-Fructose 1,6-bisphosphate + H2O <=> D-Fructose 6-phosphate + Orthophosphate (R00762, EC 3.1.3.11). Catalysed by fructose-1,6-bisphosphatase II: glpX (PaSha_06475).
7. D-Fructose 6-phosphate + D-Glyceraldehyde 3-phosphate <=> D-Erythrose 4-phosphate + D-Xylulose 5-phosphate. Reaction R01067.
8. D-Erythrose 4-phosphate + Glycerone phosphate => Sedoheptulose 1,7-bisphosphate. Sedoheptulose 1,7-bisphosphate <=> Glycerone phosphate + D-Erythrose 4-phosphate (R01829, EC 4.1.2.13). Catalysed by fructose-bisphosphate aldolase, class II: fbaA.
9. From the product of step 7: D-Erythrose 4-phosphate + D-Fructose 6-phosphate <=> Sedoheptulose 7-phosphate + D-Glyceraldehyde 3-phosphate. Reaction R08575 (tal), as in step 2 of module M00007.
10. From the product of step 8: Sedoheptulose 1,7-bisphosphate => Sedoheptulose 7-phosphate. Reaction R01845.
11. Sedoheptulose 7-phosphate + D-Glyceraldehyde 3-phosphate <=> D-Ribose 5-phosphate + D-Xylulose 5-phosphate. Reaction R01641.
12. D-Ribose 5-phosphate <=> D-Ribulose 5-phosphate. Reaction R01056 (PaSha_08690), as in step 5 of module M00007.
13. From the product of step 11: D-Xylulose 5-phosphate <=> D-Ribulose 5-phosphate. Reaction R01529 (rpe), as in step 4 of module M00007.
14. D-Ribulose 5-phosphate => D-Ribulose 1,5-bisphosphate. Reaction R01523.

Serine biosynthesis, glycerate-3P => serine (module M00020, partly present):
1. 3-Phospho-D-glycerate => 3-Phosphonooxypyruvate. 3-Phospho-D-glycerate + NAD+ <=> 3-Phosphonooxypyruvate + NADH + H+ (R01513, EC 1.1.1.95). Catalysed by D-3-phosphoglycerate dehydrogenase / 2-oxoglutarate reductase: PaSha_17110.
2. 3-Phosphonooxypyruvate => O-Phospho-L-serine. Reaction R04173.
3. O-Phospho-L-serine => L-Serine. O-Phospho-L-serine + H2O <=> L-Serine + Orthophosphate (R00582, EC 3.1.3.3). Catalysed by phosphoserine phosphatase: serB (PaSha_05110).

Further reactions:
  Acetyl-CoA => Malonyl-CoA. ATP + Acetyl-CoA + HCO3- <=> ADP + Orthophosphate + Malonyl-CoA (R00742, EC 6.4.1.2). Catalysed by acetyl-CoA carboxylase biotin carboxyl carrier protein: PaSha_27645.
  Succinate <=> Fumarate. Quinone + Succinate <=> Hydroquinone + Fumarate (R02164, EC 1.3.5.1). Catalysed by succinate dehydrogenase cytochrome b subunit: PaSha_18345.
  Acetoacetyl-CoA <=> Acetyl-CoA. 2 Acetyl-CoA <=> CoA + Acetoacetyl-CoA (R00238, EC 2.3.1.9). Catalysed by acetyl-CoA C-acetyltransferase: PaSha_16705.
  Acetyl-CoA <=> Pyruvate. 2 Reduced ferredoxin + Acetyl-CoA + CO2 + 2 H+ <=> 2 Oxidized ferredoxin + Pyruvate + CoA (R01196, EC 1.2.7.11). Catalysed by 2-oxoglutarate/2-oxoacid ferredoxin oxidoreductase subunit alpha: PaSha_27725.
  Phosphoenolpyruvate => Oxaloacetate. Orthophosphate + Oxaloacetate <=> H2O + Phosphoenolpyruvate + CO2 (R00345, EC 4.1.1.31). Catalysed by phosphoenolpyruvate carboxylase: ppc (PaSha_12175).
  Succinate <=> Succinyl-CoA. ATP + Succinate + CoA <=> ADP + Orthophosphate + Succinyl-CoA (R00405, EC 6.2.1.5). Catalysed by succinyl-CoA synthetase alpha subunit: sucD (PaSha_15450); succinyl-CoA synthetase beta subunit: sucC (PaSha_15445).
  Acetoacetyl-CoA <=> (R)-3-Hydroxybutanoyl-CoA. (R)-3-Hydroxybutanoyl-CoA + NADP+ <=> Acetoacetyl-CoA + NADPH + H+ (R01977, EC 1.1.1.36). Catalysed by acetoacetyl-CoA reductase: PaSha_04660.
  Succinyl-CoA <=> 2-Oxoglutarate. 2 Reduced ferredoxin + Succinyl-CoA + CO2 + 2 H+ <=> 2 Oxidized ferredoxin + 2-Oxoglutarate + CoA (R01197, EC 1.2.7.11, 1.2.7.3). Catalysed by 2-oxoglutarate/2-oxoacid ferredoxin oxidoreductase subunit alpha: PaSha_27725.
  Glycine => L-Serine. 5,10-Methylenetetrahydrofolate + Glycine + H2O <=> Tetrahydrofolate + L-Serine (R00945, EC 2.1.2.1). Catalysed by glycine hydroxymethyltransferase: PaSha_05050, PaSha_16535.
  Pyruvate => Acetyl-CoA. Pyruvate + CoA + NAD+ <=> Acetyl-CoA + CO2 + NADH + H+ (R00209, EC 1.2.1.104). Catalysed by pyruvate dehydrogenase E1 component: aceE (PaSha_18590); dihydrolipoyl dehydrogenase: lpdA; pyruvate dehydrogenase E2 component (dihydrolipoyllysine-residue acetyltransferase): sucB (PaSha_20770).
  Crotonoyl-CoA => Butanoyl-CoA. Butanoyl-CoA + NADP+ <=> Crotonoyl-CoA + NADPH + H+ (R09738, EC 1.3.1.86). Catalysed by crotonyl-CoA reductase: ccrA (PaSha_16695).
  2-Oxoglutarate => Succinyl-CoA. 2-Oxoglutarate + CoA + NAD+ <=> Succinyl-CoA + CO2 + NADH + H+ (R08549, EC 1.2.1.105). Catalysed by dihydrolipoyl dehydrogenase: lpdA.
  alpha-D-Glucose 6-phosphate <=> beta-D-Fructose 6-phosphate (R02740, EC 5.3.1.9). Catalysed by glucose-6-phosphate isomerase: pgi.
  Formamide => Formate + Ammonia. Formamide + H2O <=> Formate + Ammonia (R00524, EC 3.5.1.49). Catalysed by formamidase: PaSha_06915.

Modules complete in this genome:
  Citrate cycle, second carbon oxidation, 2-oxoglutarate => oxaloacetate (M00011)
  Glycolysis, core module involving three-carbon compounds (M00002)
  Glycolysis (Embden-Meyerhof pathway), glucose => pyruvate (M00001)
  Pentose phosphate pathway, non-oxidative phase, fructose-6P => ribose-5P (M00007)
  Entner-Doudoroff pathway, glucose-6P => glyceraldehyde-3P + pyruvate (M00008)
  Glycine cleavage system (M00621)
  Pyruvate oxidation, pyruvate => acetyl-CoA (M00307)
